One subsystem of EMBL GEMs Anaerobiospirillum succiniciproducens DSM 6400, a genome-scale metabolic model of Anaerobiospirillum succiniciproducens DSM 6400: 4 reactions and 3 genes.
The model file names no subsystems; reactions are grouped by the subsystem or pathway that their identifiers have in BiGG, VMH, KEGG or MetaCyc, so a group may be only a fragment of its pathway.

1. Lacaldehyde reductase (R-propane-1,2-diol forming), EC 1.1.1.77
   H+ + D-Lactaldehyde + NADH <=> (R)-Propane-1,2-diol + NAD+  (cytosol)
   Genes: fucO [WP_027939499_1]

2. Methylglyoxal synthase, EC 4.2.3.3
   Dihydroxyacetone phosphate => Methylglyoxal + Phosphate  (cytosol)
   Genes: none (spontaneous)

3. Lactoylglutathione lyase, EC 4.4.1.5
   Reduced glutathione + Methylglyoxal => (R)-S-Lactoylglutathione  (cytosol)
   Genes: H524_RS0106335 [WP_027939615_1]

4. Hydroxyacylglutathione hydrolase, EC 3.1.2.6
   H2O + (R)-S-Lactoylglutathione => Reduced glutathione + H+ + D-Lactate  (cytosol)
   Genes: H524_RS0103730 [WP_027939257_1]

Subsystem: Methylglyoxal Metabolism